One subsystem of ModelinRefCondition_2dhp (SystemsBioinformatics/cbmpy), a genome-scale metabolic model of an organism or community that the file does not name: 3 reactions.
The model file names no subsystems; reactions are grouped by the subsystem or pathway that their identifiers have in BiGG, VMH, KEGG or MetaCyc, so a group may be only a fragment of its pathway.

- H+ + NADPH + GDP-4-dehydro-6-deoxy-D-mannose -> NADP+ + GDP-L-fucose in the cytosol. GDP-L-fucose synthase (EC 1.1.1.271), no gene assigned.
- D-Fructose 1-phosphate <-> D-Glyceraldehyde + Dihydroxyacetone phosphate in the cytosol. D-Fructose 1-phosphate D-glyceraldehyde-3-phosphate-lyase (EC 4.1.2.13), no gene assigned.
- H+ + GTP + D-Mannose 1-phosphate -> Diphosphate + GDP-D-mannose in the cytosol. mannose-1-phosphate guanylyltransferase (EC 2.7.7.13), no gene assigned.

Subsystem: Fructose and mannose metabolism